One subsystem of 1127699.140 (emmamglass/ProbioticsAndWomensHealth), a genome-scale metabolic model of Hoylesella saccharolytica F0055: 4 reactions and 3 genes.
The model file names no subsystems; reactions are grouped by the subsystem or pathway that their identifiers have in BiGG, VMH, KEGG or MetaCyc, so a group may be only a fragment of its pathway.
Identifiers like aber:BSR55_16110 are KEGG genes, often of other species, which seem to stand in for this genome's matching genes.

reaction | equation | compartment | EC | gene rule | PMID
Toluene,NADPH:oxogen oxidoreductase (2-hydroxylating) | Toluol + NADPH + O2 + H+ => o-Cresol + H2O + NADP | cytosol | 1.14.13.7 | aber:BSR55_16110 | -
o-Cresol,NADPH:oxogen oxidoreductase (2-hydroxylating) | NADPH + O2 + H+ + o-Cresol => 3-Methylcatechol + H2O + NADP | cytosol | 1.14.13.7 | aber:BSR55_16110 | -
Dienelactone Hydrolase | 2-Chloro-5-methyl-cis-dienelactone + H2O <=> 2-Chloro-5-methylmaleylacetate + H+ | cytosol | 3.1.1.45 | thc:TCCBUS3UF1_17280 or lgl:AO203_08880 | -
Dienelactone Hydrolase | 3-Chloro-2-methylmaleylacetate + H+ => 3-Chloro-2-methyldienelactone + H2O | cytosol | 3.1.1.45 | thc:TCCBUS3UF1_17280 or lgl:AO203_08880 | -

Subsystem: Toluene degradation